De Novo Triacylglycerol Biosynthesis TG(22:2(13Z,16Z)/20:4(5Z,8Z,11Z,14Z)/18:3(9Z,12Z,15Z)) (PW175348)

Organism: Rattus norvegicus
Category: Metabolic
Propagated by homology from PW026007

Reactions among these elements:
1. Dihydroxyacetone phosphate + NADH => Glycerol 3-phosphate + NAD; catalysed by Glycerol-3-phosphate dehydrogenase [NAD(+)], cytoplasmic
2. Docosadienoyl-CoA + Glycerol 3-phosphate => Coenzyme A + LysoPA(22:2(13Z,16Z)/0:0); catalysed by Glycerol-3-phosphate acyltransferase (Gpat2)
3. LysoPA(22:2(13Z,16Z)/0:0) + Arachidonyl-CoA => Coenzyme A + PA(22:2(13Z,16Z)/20:4(5Z,8Z,11Z,14Z)); catalysed by 1-Acyl-sn-glycerol-3-phosphate acyltransferase
4. PA(22:2(13Z,16Z)/20:4(5Z,8Z,11Z,14Z)) + Water => DG(22:2(13Z,16Z)/20:4(5Z,8Z,11Z,14Z)/0:0) + Phosphate; catalysed by Phosphatidate phosphatase
5. DG(22:2(13Z,16Z)/20:4(5Z,8Z,11Z,14Z)/0:0) + α-Linolenoyl-CoA => TG(22:2(13Z,16Z)/20:4(5Z,8Z,11Z,14Z)/18:3(9Z,12Z,15Z)) + Coenzyme A; catalysed by Diacylglycerol O-acyltransferase

Proteins:
Glycerol-3-phosphate dehydrogenase [NAD(+)], cytoplasmic (Gpd1, Q5I0F4)

Metabolites:
Arachidonyl-CoA; Coenzyme A; DG(22:2(13Z,16Z)/20:4(5Z,8Z,11Z,14Z)/0:0); Dihydroxyacetone phosphate; Docosadienoyl-CoA; Glycerol 3-phosphate; Hydrogen Ion; LysoPA(22:2(13Z,16Z)/0:0); NAD; NADH; PA(22:2(13Z,16Z)/20:4(5Z,8Z,11Z,14Z)); Phosphate; TG(22:2(13Z,16Z)/20:4(5Z,8Z,11Z,14Z)/18:3(9Z,12Z,15Z)); Water; α-Linolenoyl-CoA

Summary:
A triglyceride (TG, triacylglycerol, TAG, or triacylglyceride) is an ester derived from glycerol and three fatty acids. Triglycerides are the main constituents of body fat in humans and other animals, as well as vegetable fat. They are also present in the blood to enable the bidirectional transference of adipose fat and blood glucose from the liver, and are a major component of human skin oils. (Wikipedia) De novo biosynthesis of triglycerides is also known as the phosphatidic acid pathway, and it is mainly associated with the liver and adipose tissue. All membrane-localized enzymes are coloured dark green in the image. First, dihydroxyacetone phosphate (or glycerone phosphate) from glycolysis is used by the cytosolic enzyme glycerol-3-phosphate dehydrogenase [NAD(+)] to synthesize sn-glycerol 3-phosphate. Second, the mitochondrial outer membrane enzyme glycerol-3-phosphate acyltransferase esterifies an acyl-group to the sn-1 position of sn-glycerol 3-phosphate to form 1-acyl-sn-glycerol 3-phosphate (lysophosphatidic acid or LPA). The next three steps are localized to the endoplasmic reticulum membrane. The enzyme 1-acyl-sn-glycerol-3-phosphate acyltransferase converts LPA into phosphatidic acid (1,2-diacyl-sn-glycerol 3-phosphate) by esterifying an acyl-group to the sn-2 position of the glycerol backbone. Next, magnesium-dependent phosphatidate phosphatase catalyzes the conversion of phosphatidic acid into diacylglycerol. Last, the enzyme diacylglycerol O-acyltransferase synthesizes triacylglycerol from diacylglycerol and a fatty acyl-CoA.